Butanoate metabolism - Spiroplasma sp. TU-14
KEGG pathway spit00650
Organism: Spiroplasma sp. TU-14 (Prokaryotes > Bacteria > Mycoplasmatota > Spiroplasma)
Projected from a reference pathway through KEGG orthologs, so not all of it need apply to this organism.
Class: Metabolism > Carbohydrate metabolism

Reactions
- Propan-2-ol <=> Acetone. Propan-2-ol + NAD+ <=> Acetone + NADH + H+ (R10703, EC 1.1.1.-). Catalysed by alcohol dehydrogenase: STU14_v1c00950.
- Pyruvate => Acetyl-CoA. Acetyl-CoA + Formate <=> CoA + Pyruvate (R00212, EC 2.3.1.54). Catalysed by formate C-acetyltransferase: pflD (STU14_v1c03180).
- Pyruvate => (S)-2-Acetolactate. (S)-2-Acetolactate + CO2 <=> 2 Pyruvate (R00226, EC 2.2.1.6). Catalysed by acetolactate synthase I/II/III large subunit: STU14_v1c10230.
- (S)-2-Acetolactate => (R)-Acetoin. (S)-2-Acetolactate <=> (R)-Acetoin + CO2 (R02948, EC 4.1.1.5). Catalysed by acetolactate decarboxylase: alsD (STU14_v1c10220).
- Butanal => Butanoyl-CoA. Butanal + CoA + NAD+ <=> Butanoyl-CoA + NADH + H+ (R01172, EC 1.2.1.10). Catalysed by acetaldehyde dehydrogenase / alcohol dehydrogenase: adhE (STU14_v1c04060).
